Pathway: Phenylalanine, tyrosine and tryptophan biosynthesis - Oryza sativa japonica (Japanese rice) (RAPDB)
KEGG pathway dosa00400
Organism: Oryza sativa japonica (Japanese rice) (RAPDB) (Eukaryotes > Plants > Monocots > Grass family)
Projected from a reference pathway through KEGG orthologs, so not all of it need apply to this organism.
Class: Metabolism > Amino acid metabolism

Shikimate pathway, phosphoenolpyruvate + erythrose-4P => chorismate (module M00022, complete in this genome):
(1) Phosphoenolpyruvate + D-Erythrose 4-phosphate => 2-Dehydro-3-deoxy-D-arabino-heptonate 7-phosphate. Phosphoenolpyruvate + D-Erythrose 4-phosphate + H2O <=> 2-Dehydro-3-deoxy-D-arabino-heptonate 7-phosphate + Orthophosphate (R01826, EC 2.5.1.54). Catalysed by 3-deoxy-7-phosphoheptulonate synthase: Os03g0389700, Os07g0622200, Os08g0484500, Os10g0564400.
(2) 2-Dehydro-3-deoxy-D-arabino-heptonate 7-phosphate => 3-Dehydroquinate. 2-Dehydro-3-deoxy-D-arabino-heptonate 7-phosphate <=> 3-Dehydroquinate + Orthophosphate (R03083, EC 4.2.3.4). Catalysed by 3-dehydroquinate synthase: Os09g0539100.
(3) 3-Dehydroquinate <=> 3-Dehydroshikimate. 3-Dehydroquinate <=> 3-Dehydroshikimate + H2O (R03084, EC 4.2.1.10). Catalysed by 3-dehydroquinate dehydratase / shikimate dehydrogenase: Os01g0375200, Os01g0375500.
(4) 3-Dehydroshikimate <=> Shikimate. Shikimate + NADP+ <=> 3-Dehydroshikimate + NADPH + H+ (R02413, EC 1.1.1.25). Catalysed by 3-dehydroquinate dehydratase / shikimate dehydrogenase: Os01g0375200, Os01g0375500.
(5) Shikimate => Shikimate 3-phosphate. ATP + Shikimate <=> ADP + Shikimate 3-phosphate (R02412, EC 2.7.1.71). Catalysed by shikimate kinase: Os02g0749300, Os04g0640600, Os06g0225800.
(6) Shikimate 3-phosphate <=> 5-O-(1-Carboxyvinyl)-3-phosphoshikimate. Phosphoenolpyruvate + Shikimate 3-phosphate <=> Orthophosphate + 5-O-(1-Carboxyvinyl)-3-phosphoshikimate (R03460, EC 2.5.1.19). Catalysed by 3-phosphoshikimate 1-carboxyvinyltransferase: Os06g0133900.
(7) 5-O-(1-Carboxyvinyl)-3-phosphoshikimate => Chorismate. 5-O-(1-Carboxyvinyl)-3-phosphoshikimate <=> Chorismate + Orthophosphate (R01714, EC 4.2.3.5). Catalysed by chorismate synthase: Os03g0254800.

Phenylalanine biosynthesis, chorismate => arogenate => phenylalanine (module M00910, complete in this genome):
(1) Chorismate <=> Prephenate (R01715, EC 5.4.99.5). Catalysed by chorismate mutase: Os01g0764400, Os02g0180500, Os08g0441600, Os12g0578200.
(2) Prephenate => L-Arogenate. Oxaloacetate + L-Arogenate <=> L-Aspartate + Prephenate (R01731, EC 2.6.1.78). Catalysed by bifunctional aspartate aminotransferase and glutamate/aspartate-prephenate aminotransferase: (RAP-DB) Os01g0871300 (Os01g0871300). Alternatively: L-Arogenate + 2-Oxoglutarate <=> Prephenate + L-Glutamate (R07276, EC 2.6.1.79). Catalysed by bifunctional aspartate aminotransferase and glutamate/aspartate-prephenate aminotransferase: (RAP-DB) Os01g0871300.
(3) L-Arogenate => L-Phenylalanine. L-Arogenate <=> L-Phenylalanine + H2O + CO2 (R00691, EC 4.2.1.51, 4.2.1.91). Catalysed by arogenate/prephenate dehydratase: Os03g0286200, Os04g0406600, Os07g0694600, Os09g0565700, Os09g0566000, Os10g0523700.

Tryptophan biosynthesis, chorismate => tryptophan (module M00023, partly present):
(1) Chorismate => Anthranilate. Chorismate + Ammonia <=> Anthranilate + Pyruvate + H2O (R00985, EC 4.1.3.27). Catalysed by anthranilate synthase component I: Os03g0264400, Os03g0826500; anthranilate synthase component II: Os03g0718000, Os04g0463500. Alternatively: Chorismate + L-Glutamine <=> Anthranilate + Pyruvate + L-Glutamate (R00986, EC 4.1.3.27). Catalysed by anthranilate synthase component I: Os03g0264400, Os03g0826500; anthranilate synthase component II: Os03g0718000, Os04g0463500.
(2) Anthranilate <=> N-(5-Phospho-D-ribosyl)anthranilate. N-(5-Phospho-D-ribosyl)anthranilate + Diphosphate <=> Anthranilate + 5-Phospho-alpha-D-ribose 1-diphosphate (R01073, EC 2.4.2.18). Catalysed by anthranilate phosphoribosyltransferase: Os03g0126000.
(3) N-(5-Phospho-D-ribosyl)anthranilate <=> 1-(2-Carboxyphenylamino)-1-deoxy-D-ribulose 5-phosphate. Reaction R03509. No gene is listed for this step.
(4) 1-(2-Carboxyphenylamino)-1-deoxy-D-ribulose 5-phosphate <=> Indoleglycerol phosphate. 1-(2-Carboxyphenylamino)-1-deoxy-D-ribulose 5-phosphate <=> Indoleglycerol phosphate + CO2 + H2O (R03508, EC 4.1.1.48). Catalysed by indole-3-glycerol phosphate synthase: Os04g0467700, Os09g0255400.
(5) Indoleglycerol phosphate <=> L-Tryptophan. L-Serine + Indoleglycerol phosphate <=> L-Tryptophan + D-Glyceraldehyde 3-phosphate + H2O (R02722, EC 4.2.1.20). Catalysed by tryptophan synthase alpha chain: Os03g0797000, Os07g0182100; tryptophan synthase beta chain: Os08g0135900.

Phenylalanine biosynthesis, chorismate => phenylpyruvate => phenylalanine (module M00024, partly present):
(1) Chorismate <=> Prephenate. Reaction R01715 (Os01g0764400, Os02g0180500, Os08g0441600, Os12g0578200), as in step 1 of module M00910.
(2) Prephenate => Phenylpyruvate. Prephenate <=> Phenylpyruvate + H2O + CO2 (R01373, EC 4.2.1.51, 4.2.1.91). Catalysed by arogenate/prephenate dehydratase: Os03g0286200, Os04g0406600, Os07g0694600, Os09g0565700, Os09g0566000, Os10g0523700.
(3) Phenylpyruvate <=> L-Phenylalanine. L-Phenylalanine + 2-Oxoglutarate <=> Phenylpyruvate + L-Glutamate (R00694, EC 2.6.1.1, 2.6.1.5, 2.6.1.9). Catalysed by aspartate aminotransferase, chloroplastic: (RAP-DB) Os02g0797500 (Os02g0797500); tyrosine aminotransferase: Os02g0302400, (RAP-DB) Os02g0302700 (Os02g0302700), (RAP-DB) Os06g0345200 (Os06g0345200), (RAP-DB) Os11g0552000 (Os11g0552000); histidinol-phosphate aminotransferase: Os02g0709200; aspartate aminotransferase, cytoplasmic: (RAP-DB) Os01g0760600 (Os01g0760600); aspartate aminotransferase, mitochondrial: (RAP-DB) Os02g0236000 (Os02g0236000), (RAP-DB) Os06g0548000 (Os06g0548000); bifunctional aspartate aminotransferase and glutamate/aspartate-prephenate aminotransferase: (RAP-DB) Os01g0871300.

Further reactions:
  3-(4-Hydroxyphenyl)pyruvate <=> L-Tyrosine. L-Tyrosine + 2-Oxoglutarate <=> 3-(4-Hydroxyphenyl)pyruvate + L-Glutamate (R00734, EC 2.6.1.1, 2.6.1.5, 2.6.1.9). Catalysed by aspartate aminotransferase, chloroplastic: (RAP-DB) Os02g0797500; tyrosine aminotransferase: Os02g0302400, (RAP-DB) Os02g0302700, (RAP-DB) Os06g0345200, (RAP-DB) Os11g0552000; histidinol-phosphate aminotransferase: Os02g0709200; aspartate aminotransferase, cytoplasmic: (RAP-DB) Os01g0760600; aspartate aminotransferase, mitochondrial: (RAP-DB) Os02g0236000, (RAP-DB) Os06g0548000; bifunctional aspartate aminotransferase and glutamate/aspartate-prephenate aminotransferase: (RAP-DB) Os01g0871300.
  L-Arogenate => L-Tyrosine. L-Arogenate + NADP+ <=> L-Tyrosine + CO2 + NADPH + H+ (R00733, EC 1.3.1.78). Catalysed by arogenate dehydrogenase (NADP+), plant: Os06g0542200, Os06g0709000.
  Indoleglycerol phosphate <=> Indole. Indoleglycerol phosphate <=> Indole + D-Glyceraldehyde 3-phosphate (R02340, EC 4.2.1.20). Catalysed by tryptophan synthase alpha chain: Os03g0797000, Os07g0182100; tryptophan synthase beta chain: Os08g0135900.
  Indole => L-Tryptophan. L-Serine + Indole <=> L-Tryptophan + H2O (R00674, EC 4.2.1.20). Catalysed by tryptophan synthase alpha chain: Os03g0797000, Os07g0182100; tryptophan synthase beta chain: Os08g0135900.

Modules complete in this genome:
  Shikimate pathway, phosphoenolpyruvate + erythrose-4P => chorismate (M00022)
  Tyrosine biosynthesis, chorismate => arogenate => tyrosine (M00040)
  Phenylalanine biosynthesis, chorismate => arogenate => phenylalanine (M00910)
